Starch and sucrose metabolism in Rhodanobacter sp. 2APBS1
Subsystem of Path2Models BMID000000142658, a genome-scale metabolic model of Rhodanobacter sp. 2APBS1. It holds 18 reactions and 18 genes.
The model assigns no subsystems; reactions are grouped by the KEGG pathway of their KEGG reaction, so a group may be only a fragment of its pathway. Arrows are two-way because the pipeline did not curate directions.

reaction | equation | compartment | EC | gene rule | PMID
MNXR35757_i: alpha-D-Glucose 6-phosphate ketol-isomerase | beta-D-fructofuranose 6-phosphate(2-) ⇌ alpha-D-glucose 6-phosphate(2-) | intracellular | 5.3.1.9 | R2APBS1_3909 | -
MNXR34277_i: alpha-D-Glucose 1-phosphate 1,6-phosphomutase | alpha-D-glucose 6-phosphate(2-) ⇌ alpha-D-glucose 1-phosphate(2-) | intracellular | 5.4.2.10, 5.4.2.2, 5.4.2.5, 5.4.2.6, 5.4.2.8 | R2APBS1_0585 or R2APBS1_3851 or R2APBS1_3910 | -
MNXR37123_i: UTP:alpha-D-glucose-1-phosphate uridylyltransferase | H(+) + diphosphate(3-) + UDP-D-glucose(2-) ⇌ H(+) + UTP (3-) + alpha-D-glucose 1-phosphate(2-) | intracellular | 2.7.7.9 | R2APBS1_1805 | -
MNXR39729_i: UDP-glucose glucophosphohydrolase | H2O + UDP-D-glucose(2-) ⇌ 2 H(+) + UMP(2-) + alpha-D-glucose 1-phosphate(2-) | intracellular | 3.6.1.45, 3.6.1.8, 3.6.1.9 | R2APBS1_0874 | -
MNXR14890_i: ATP:alpha-D-glucose 6-phosphotransferase | H(+) + alpha-D-glucose 6-phosphate(2-) + ADP ⇌ ATP + alpha-D-glucose | intracellular | 2.7.1.1, 2.7.1.2 | R2APBS1_0166 or R2APBS1_3541 | -
MNXR11052_i: sucrose alpha-glucohydrolase | sucrose + H2O ⇌ beta-D-fructofuranose + alpha-D-glucose | intracellular | 3.2.1.20, 3.2.1.21, 3.2.1.22, 3.2.1.26, 3.2.1.48 | R2APBS1_3095 or R2APBS1_3100 | -
MNXR59493_i: D-Glucoside glucohydrolase | H2O + D-glucoside ⇌ a primary alcohol + alpha-D-glucose | intracellular | 3.2.1.21 | R2APBS1_0175 | -
MNXR14508_i: maltose glucohydrolase | maltose + H2O ⇌ 2 alpha-D-glucose | intracellular | 3.2.1.20 | R2APBS1_3095 or R2APBS1_3100 | -
MNXR14892_i: alpha-D-Glucose 6-phosphate phosphohydrolase | H2O + alpha-D-glucose 6-phosphate(2-) ⇌ phosphate + alpha-D-glucose | intracellular | 3.1.3.9 | R2APBS1_0166 or R2APBS1_3541 | -
MNXR35952_i: ATP:D-fructose 6-phosphotransferase | H(+) + ADP + beta-D-fructofuranose 6-phosphate(2-) ⇌ beta-D-fructofuranose + ATP | intracellular | 2.7.1.1, 2.7.1.4 | R2APBS1_0682 | -
MNXR24865_i: UDP-glucose:NAD+ 6-oxidoreductase | H2O + UDP-D-glucose(2-) + 2 NAD(+) ⇌ 3 H(+) + 2 NADH(2-) + UDP-alpha-D-glucuronate(3-) | intracellular | 1.1.1.22 | R2APBS1_2246 | -
MNXR5459_i: UDP-glucuronate 4-epimerase | UDP-alpha-D-galacturonate ⇌ UDP-alpha-D-glucuronate(3-) | intracellular | 5.1.3.6 | R2APBS1_1046 or R2APBS1_2153 | -
MNXR14507_i: cellobiose glucohydrolase | H2O + cellobiose ⇌ 2 beta-D-glucose | intracellular | 3.2.1.21 | R2APBS1_0175 | -
MNXR35780_i: 1,4-beta-D-Glucan glucohydrolase | H2O + Cellulose ⇌ beta-D-glucose + Cellulose | intracellular | 3.2.1.21 | R2APBS1_0175 | -
MNXR5123_i: alpha,alpha-trehalose glucohydrolase | alpha,alpha-trehalose + H2O ⇌ 2 D-glucopyranose | intracellular | 3.2.1.28 | R2APBS1_0458 | -
MNXR59801_i: 1,4-alpha-D-Glucan:1,4-alpha-D-glucan 4-alpha-D-glycosyltransferase | maltose ⇌ D-glucopyranose + linear maltodextrin | intracellular | 2.4.1.25 | R2APBS1_3095 or R2APBS1_3100 | -
MNXR14817_i: D-xylose xylohydrolase | H2O + 1,4-beta-D-Xylan ⇌ D-xylose + 1,4-beta-D-Xylan | intracellular | 3.2.1.37 | R2APBS1_3101 | -
MNXR14946_i: 1,4-alpha-D-Glucan glucanohydrolase | starch ⇌ starch + H2O | intracellular | 3.2.1.1 | R2APBS1_3176 | -